One subsystem of Path2Models BMID000000142195, a genome-scale metabolic model of Rickettsia prowazekii (strain Rp22): 1 reaction and 1 gene.
The model assigns no subsystems; reactions are grouped by the KEGG pathway of their KEGG reaction, so a group may be only a fragment of its pathway. Arrows are two-way because the pipeline did not curate directions.

- 2 H(+) + 3-carboxy-cis,cis-muconate(3-) ⇌ 3,4-dihydroxybenzoate + dioxygen in the intracellular. Protocatechuate:oxygen 3,4-oxidoreductase (decyclizing) (EC 1.13.11.3), encoded by rpr22_CDS386.

Subsystem: Polycyclic aromatic hydrocarbon degradation